Cysteine Metabolism in Rhizobium rhizosphaerae MH17
Subsystem of EMBL GEMs Rhizobium rhizosphaerae MH17, a genome-scale metabolic model of Rhizobium rhizosphaerae MH17. It holds 11 reactions and 22 genes.
The model file names no subsystems; reactions are grouped by the subsystem or pathway that their identifiers have in BiGG, VMH, KEGG or MetaCyc, so a group may be only a fragment of its pathway.

1. Alanyl aminopeptidase (cys-gly) (AMPTASECG), EC 3.4.13.18
   Cys-Gly + H2O → L-Cysteine + Glycine  (cytosol)
   Genes: WP_075632986.1 or WP_075634395.1 or WP_075635462.1

2. Cysteine synthase  Thiosulfate (AHSERL4), EC 2.5.1.47, 2.5.1.49, 4.2.99.8
   O-Acetyl-L-serine + Reduced thioredoxin + Thiosulfate ⇌ Acetate + L-Cysteine + H+ + Sulfite + Oxidized thioredoxin  (cytosol)

3. Cysteine Desulfhydrase (CYSDS), EC 4.4.1.8
   L-Cysteine + H2O → Hydrogen sulfide + Ammonium + Pyruvate  (cytosol)
   Genes: WP_075635029.1

4. Cysteine synthase (CYSS), EC 2.5.1.65
   O-Acetyl-L-serine + Hydrogen sulfide → Acetate + L-Cysteine + H+  (cytosol)
   Genes: WP_075632958.1 or WP_075634367.1 or WP_075635598.1 or WP_075636110.1

5. Sulfate adenyltransferase (SADT2), EC 2.7.7.4
   ATP + GTP + H2O + Sulfate → Adenosine 5'-phosphosulfate + GDP + Phosphate + Diphosphate  (cytosol)
   Genes: WP_075634946.1 or (WP_075636958.1 and WP_075636959.1)

6. Adenylyl-sulfate kinase (ADSK), EC 2.7.1.25
   Adenosine 5'-phosphosulfate + ATP → ADP + H+ + 3'-Phosphoadenylyl sulfate  (cytosol)
   Genes: WP_075637096.1 or WP_075637147.1 or WP_078057813.1

7. Phosphoadenylyl-sulfate reductase (thioredoxin) (PAPSR), EC 1.8.4.8
   3'-Phosphoadenylyl sulfate + Reduced thioredoxin → 2 H+ + Adenosine 3',5'-bisphosphate + Sulfite + Oxidized thioredoxin  (cytosol)
   Genes: WP_075635980.1

8. 3',5'-bisphosphate nucleotidase (BPNT), EC 3.1.3.7
   H2O + Adenosine 3',5'-bisphosphate → AMP + Phosphate  (cytosol)
   Genes: WP_075635019.1 or WP_075636636.1

9. Phosphoadenylyl-sulfate reductase (glutaredoxin) (PAPSR2), EC 1.8.4.8
   Glutaredoxin (reduced) + 3'-Phosphoadenylyl sulfate → Glutaredoxin (oxidized) + 2 H+ + Adenosine 3',5'-bisphosphate + Sulfite  (cytosol)
   Genes: WP_075636129.1 or WP_075636429.1

10. Serine O-acetyltransferase (SERAT), EC 2.3.1.30
   Acetyl-CoA + L-Serine ⇌ O-Acetyl-L-serine + CoA  (cytosol)
   Genes: WP_075634843.1 or WP_075637146.1

11. O-acetyl-L-serine sulfhydrylase (SLCYSS), EC 2.5.1.47
   O-Acetyl-L-serine + Thiosulfate → Acetate + S-Sulfo-L-cysteine  (cytosol)
   Genes: WP_075635109.1